Pyrimidine metabolism in Rickettsia japonica
Subsystem of 35790.36 (emmamglass/PATHGENN), a genome-scale metabolic model of Rickettsia japonica. It holds 24 reactions and 21 genes.
The model file names no subsystems; reactions are grouped by the subsystem or pathway that their identifiers have in BiGG, VMH, KEGG or MetaCyc, so a group may be only a fragment of its pathway.
Identifiers like bdc:DOE51_10590 are KEGG genes, often of other species, which seem to stand in for this genome's matching genes.

reaction | equation | compartment | EC | gene rule | PMID
rxn38060_c: CARBPSYN-RXN | L-Glutamine + H2CO3 + H2O + 2 ATP → L-Glutamate + Carbamoylphosphate + 2 ADP + Phosphate + 2 H+ | cytosol | 6.3.5.5 | haxi:HAALTHF_04080n | -
rxn00714_c: P1,P4-Bis(5'-Uridyl)-Tetraphosphate Uridylohydrolase | UppppU + H2O → UTP + H+ + UMP | cytosol | 3.6.1.17 | bdc:DOE51_10590 | -
rxn33242_c: CTP synthase | UTP + H2O + ATP + L-Glutamine → CTP + ADP + Phosphate + L-Glutamate + 2 H+ | cytosol | 6.3.4.2 | ras:RAS_07400 or rja:RJP_0407 | -
rxn32981_c: ATP:CDP phosphotransferase | ATP + CDP ⇌ ADP + CTP | cytosol | 2.7.4.6 | rja:RJP_0055 | -
rxn00407_c: CTP aminohydrolase | H2O + CTP + H+ ⇌ NH3 + UTP | cytosol | 3.5.4.13 | rja:RJP_0073 | -
rxn32058_c: Utp:Ammonia Ligase (Adp-Forming) | ATP + NH3 + UTP → ADP + Phosphate + CTP + 2 H+ | cytosol | 6.3.4.2 | ras:RAS_07400 or rja:RJP_0407 | -
rxn33550_c: ATP:UDP phosphotransferase | ATP + UDP ⇌ ADP + UTP | cytosol | 2.7.4.6 | rja:RJP_0055 | -
rxn32095_c: Ump Kinase | UMP + ATP + H+ ⇌ ADP + UDP | cytosol | 2.7.4.14, 2.7.4.22, 2.7.4.4 | rhe:Rh054_01145 or rja:RJP_0542 | -
rxn00107_c: Atp:2'-Deoxy-5-Hydroxymethylcytidine-5'-Diphosphate Phosphotransferase | 2'-Deoxy-5-hydroxymethylcytidine-5'-diphosphate + ATP ⇌ 2'-Deoxy-5-hydroxymethylcytidine-5'-triphosphate + ADP | cytosol | 2.7.4.6 | rja:RJP_0055 | -
rxn00719_c: 5,6-Dihydrouracil:NAD+ oxidoreductase | Hydrouracil + NAD ⇌ Uracil + NADH + H+ | cytosol | 1.3.1.1 | cpor:BED41_04860 | -
rxn01027_c: 5,6-Dihydrothymine:NAD+ oxidoreductase | Dihydrothymine + NAD ⇌ Thymine + NADH + H+ | cytosol | 1.3.1.1 | cpor:BED41_04860 | -
rxn27766_c: Cytidylate Kinase | ATP + CMP + H+ ⇌ ADP + CDP | cytosol | 2.7.4.14, 2.7.4.25 | rja:RJP_0542 | -
rxn30430_c: 2'-Deoxycytidine diphosphate:oxidized-thioredoxin 2'-oxidoreductase | CDP + trdrd ⇌ dCDP + H2O + trdox | cytosol | 1.17.4.1 | rak:A1C_03470 or rja:RJP_0498 or rja:RJP_0497 | -
rxn32308_c: Dcdp Phosphotransferase | ATP + dCDP ⇌ dCTP + ADP | cytosol | 2.7.4.6 | rja:RJP_0055 | -
rxn32567_c: Dctp Deaminase | H2O + H+ + dCTP ⇌ NH3 + dUTP | cytosol | 3.5.4.13 | rja:RJP_0073 | -
rxn33340_c: Dudp Phosphotransferase | ATP + dUDP ⇌ dUTP + ADP | cytosol | 2.7.4.6 | rja:RJP_0055 | -
rxn32257_c: Dutp Pyrophosphatase | H2O + dUTP → dUMP + PPi + 2 H+ | cytosol | 3.6.1.19, 3.6.1.23 | rhe:Rh054_03110 or cst:CLOST_0588 | -
rxn30447_c: ATP:dUMP phosphotransferase | ATP + H+ + dUMP ⇌ ADP + dUDP | cytosol | 2.7.4.4, 2.7.4.9 | rja:RJP_0789 | -
rxn30431_c: 2'-Deoxyuridine 5'-diphosphate:oxidized-thioredoxin | UDP + trdrd ⇌ dUDP + H2O + trdox | cytosol | 1.17.4.1 | rak:A1C_03470 or rja:RJP_0498 or rja:RJP_0497 | -
rxn32758_c: Thioredoxin Reductase (Nadph) | trdox + NADPH + H+ ⇌ trdrd + NADP | cytosol | 1.6.4.5, 1.8.1.9 | mche:BB28_13670 or sali:L593_11230 or ipo:Ilyop_2474 or rja:RJP_0494 or rja:RJP_0481 | -
rxn04464_c: 5,10-Methylenetetrahydrofolate,Nadph:Dump C-Methyltransferase | FADH2 + 5-10-Methylenetetrahydrofolate + dUMP ⇌ FAD + Tetrahydrofolate + dTMP | cytosol | 2.1.1.148 | rja:RJP_0321 | -
rxn33672_c: Thymidylate Kinase | dTMP + ATP + H+ ⇌ ADP + dTDP | cytosol | 2.7.4.12, 2.7.4.13, 2.7.4.9 | rja:RJP_0789 | -
rxn32898_c: Dtdp Phosphotransferase | dTDP + ATP ⇌ TTP + ADP | cytosol | 2.7.4.6 | rja:RJP_0055 | -
rxn28376_c: Cytidylate Kinase | dCMP + ATP + H+ ⇌ ADP + dCDP | cytosol | 2.7.4.14, 2.7.4.25 | rja:RJP_0542 | -

Genes: mche:BB28_13670, sali:L593_11230, ipo:Ilyop_2474, rja:RJP_0494, rja:RJP_0481, rak:A1C_03470, rja:RJP_0498, rja:RJP_0497, rhe:Rh054_01145, rja:RJP_0542, haxi:HAALTHF_04080n, ras:RAS_07400, rja:RJP_0407, bdc:DOE51_10590, rja:RJP_0055, rhe:Rh054_03110, cst:CLOST_0588, rja:RJP_0789, rja:RJP_0073, cpor:BED41_04860, rja:RJP_0321